One subsystem of Path2Models BMID000000141494, a genome-scale metabolic model of Geobacillus thermodenitrificans (strain NG80-2): 1 reaction and 1 gene.
The model assigns no subsystems; reactions are grouped by the KEGG pathway of their KEGG reaction, so a group may be only a fragment of its pathway. Arrows are two-way because the pipeline did not curate directions.

1. delta2-isopentenyl-diphosphate:tRNA isopentenyltransferase, EC 2.5.1.75, 2.5.1.8
   Dimethylallyl diphosphate + polynucleotide <=> diphosphate(3-) + tRNA containing 6-isopentenyladenosine  (intracellular)
   Genes: GTNG_1167

Subsystem: Zeatin biosynthesis